Lysine biosynthesis in Corynebacterium striatum
Subsystem of 43770.575 (emmamglass/PATHGENN), a genome-scale metabolic model of Corynebacterium striatum. It holds 11 reactions and 24 genes.
The model file names no subsystems; reactions are grouped by the subsystem or pathway that their identifiers have in BiGG, VMH, KEGG or MetaCyc, so a group may be only a fragment of its pathway.
The model names genes by KEGG entries, such as ssob:DK181_02715. These are probably homologs, not this organism's own genes.

reaction | equation | compartment | EC | gene rule | PMID
rxn01973_c: N-Succinyl-LL-2,6-diaminoheptanedioate amidohydrolase | N-Succinyl-L-2,6-diaminopimelate + H2O <-> LL-2,6-Diaminopimelate + Succinate | cytosol | 3.5.1.18 | ssob:DK181_02715 or agg:C1N71_13010 or cstr:CBE89_08630 or pws:A7983_01480 or acia:SE86_04935 | -
rxn27789_c: DAPE | LL-2,6-Diaminopimelate <-> meso-2,6-Diaminopimelate | cytosol | 5.1.1.7 | cstr:CBE89_05970 | -
rxn27788_c: DAP-decarboxylase | meso-2,6-Diaminopimelate + H+ -> L-Lysine + CO2 | cytosol | 4.1.1.20 | cstr:CBE89_08315 or cgk:CGERO_07810 or caer:CSV91_01285 or ccj:UL81_01625 | -
rxn00510_c: N6-(L-1,3-Dicarboxypropyl)-L-Lysine:Nad+ Oxidoreductase (L-Lysine-Forming) | Saccharopine + H2O + NAD <-> NADH + 2-Oxoglutarate + L-Lysine + H+ | cytosol | 1.5.1.7 | brw:GOP56_10735 | -
rxn03087_c: N-Succinyl-L-2,6-Diaminoheptanedioate:2-Oxoglutarate Amino-Transferase | 2-Oxoglutarate + N-Succinyl-L-2,6-diaminopimelate <-> N-Succinyl-L-2-amino-6-oxopimelate + L-Glutamate | cytosol | 2.6.1.17 | crd:CRES_0728 or cstr:CBE89_09680 or csp:WM42_0002 | -
rxn17384_c: 2-Aminoadipic Aminotransferase | L-2-Aminoadipate + 2-Oxoglutarate <-> L-Glutamate + 2-Oxoadipate | cytosol | 2.6.1.39 | abao:BEQ56_09255 or sti:Sthe_2225 or kbs:EPA93_25850 | -
rxn03031_c: Succinyl-Coa:2,3,4,5-Tetrahydropyridine-2,6-Dicarboxylate N-Succinyltransferase | H2O + Succinyl-CoA + tetrahydrodipicolinate <-> N-Succinyl-L-2-amino-6-oxopimelate + CoA | cytosol | 2.3.1.117 | cstr:CBE89_08640 | -
rxn02011_c: Udp-N-Acetylmuramoyl-L-Alanyl-D-Glutamate:(L)-Meso-2,6-Diaminoheptanedioate Gamma-Ligase (Adp-Forming) | ATP + meso-2,6-Diaminopimelate + UDP-N-acetylmuramoyl-L-alanyl-D-glutamate -> UDP-N-acetylmuramoyl-L-alanyl-D-gamma-glutamyl-meso-2-6-diaminopimelate + ADP + Phosphate + H+ | cytosol | 6.3.2.13 | cstr:CBE89_05070 | -
rxn13914_c: UDP-N-acetylmuramoyl-L-alanyl-D-glutamyl-meso-2,6-diaminopimeloyl-D-alanyl-D-alanine synthetase | UDP-N-acetylmuramoyl-L-alanyl-D-gamma-glutamyl-meso-2-6-diaminopimelate + ATP + Ala-Ala <-> UDP-N-acetylmuramoyl-L-alanyl-D-glutamyl-6-carboxy-L-lysyl-D-alanyl- D-alanine + ADP + Phosphate + H+ | cytosol | 6.3.2.10, 6.3.2.15 | cstr:CBE89_05075 or hmo:HM1_1592 or slac:SKTS_14590 or net:Neut_0908 | -
rxn27816_c: (S)-2,3,4,5-tetrahydropyridine-2,6-dicarboxylate:NAD(P)+ oxidoreductase | tetrahydrodipicolinate + NAD <-> Dihydrodipicolinate + NADH + H+ | cytosol | 1.3.1.26 | csp:WM42_2435 | -
rxn27815_c: (S)-2,3,4,5-tetrahydropyridine-2,6-dicarboxylate:NAD(P)+ oxidoreductase | NADP + tetrahydrodipicolinate <-> NADPH + H+ + Dihydrodipicolinate | cytosol | 1.3.1.26 | csp:WM42_2435 | -